Pentose and glucuronate interconversions in Salmonella enterica subsp enterica serovar Newport str CVM N18486
Subsystem of AGORA2 Salmonella enterica subsp enterica serovar Newport str CVM N18486, a genome-scale metabolic model of Salmonella enterica subsp enterica serovar Newport str CVM N18486, version 2.01. It holds 31 reactions and 54 genes.

reaction | equation | compartment | EC | gene rule | PMID
2-dehydro-3-deoxy-D-pentonate aldolase | 2-Dehydro-3-deoxy-L-pentonate <-> glycolaldehyde + Pyruvate | cytosol | - | WP_001198739.1 | -
2-Dehydro-3-deoxy-D-fuconate glycolaldehyde | 2-Dehydro-3-deoxy-D-fuconate <-> (R)-lactaldehyde + Pyruvate | cytosol | - | WP_001198739.1 | -
lacaldehyde reductase (R-propane-1,2-diol forming) | H+ + (R)-lactaldehyde + NADH <-> (R)-propane-1,2-diol + NAD+ | cytosol | 1.1.1.77 | WP_000013570.1 or SEEN486_RS01110 or WP_000009249.1 | -
Lacaldehyde reductase (R-propane-1,2-diol forming), NADPH | H+ + (R)-lactaldehyde + NADPH <-> (R)-propane-1,2-diol + NADP+ | cytosol | 1.1.1.21 | SEEN486_RS19700 | -
arabinose-5-phosphate isomerase | D-ribulose 5-phosphate(2-) <-> D-Arabinose 5-phosphate | cytosol | 5.3.1.13 | SEEN486_RS02850 or (SEEN486_RS23120 or SEEN486_RS01345) | -
ATP:D-arabinose 5-phosphotransferase | D-Arabinose + ATP <-> ADP + D-Arabinose 5-phosphate + H+ | cytosol | - | SEEN486_RS05385 | -
altronate hydrolase | D-Altronate -> 2-Dehydro-3-deoxy-D-gluconate + H2O | cytosol | 4.2.1.7 | SEEN486_RS12685 | -
2-dehydro-3-deoxygluconokinase | 2-Dehydro-3-deoxy-D-gluconate + ATP -> 2-Dehydro-3-deoxy-D-gluconate 6-phosphate + ADP + H+ | cytosol | 2.7.1.178, 2.7.1.45 | SEEN486_RS04305 | -
2-deoxy-D-gluconate 3-dehydrogenase | 2-Dehydro-3-deoxy-D-gluconate + NAD+ <-> 2,5-Diketo-3-deoxy-D-gluconate + H+ + NADH | cytosol | - | SEEN486_RS01340 or WP_000602491.1 | -
L-arabinose isomerase | L-arabinose <-> L-Ribulose | cytosol | 5.3.1.4 | (WP_000151691.1 or SEEN486_RS09890) or (SEEN486_RS19975 or WP_001170613.1 or SEEN486_RS16660 or SEEN486_RS19860 or SEEN486_RS06750) | -
2-deoxy-D-gluconate 3-dehydrogenase | 2-Deoxy-D-gluconate + NAD+ <-> 3-Dehydro-2-deoxy-D-gluconate + H+ + NADH | cytosol | - | SEEN486_RS01340 or WP_000602491.1 | -
D ribose aldose ketose isomerase | D-ribose <-> D-ribulose | cytosol | - | SEEN486_RS17970 | -
L-Galactono-1,4-lactone:oxygen 3-oxidoreductase | L-Galactono-1,4-lactone + O2 <-> L-ascorbate + Hydrogen peroxide + H+ | cytosol | - | WP_000853982.1 | -
D-Gluconate:NAD+ 5-oxidoreductase | D-gluconate + NAD+ <-> 5-Dehydro-D-gluconate + H+ + NADH | cytosol | - | WP_000998685.1 | -
D-Galactono-1,4-lactone hydroxyacylhydrolase | gamma-D-Galactonolactone + H2O <-> D-Galactonate + H+ | cytosol | - | WP_000560527.1 | -
ATP:D-galacturonate 1-phosphotransferase | ATP + D-Galacturonate <-> ADP + D-Galacturonate 1-phosphate | cytosol | - | WP_000132080.1 | -
glucuronate isomerase (D-glucuronate) | D-glucuronate <-> D-Fructuronate | cytosol | 5.3.1.12 | SEEN486_RS01990 or WP_000190180.1 | -
Mannonate oxidoreductase | D-Mannonate + NAD+ <-> D-Fructuronate + H+ + NADH | cytosol | 1.1.1.57 | (WP_001181251.1 or SEEN486_RS01710 or SEEN486_RS16860 or SEEN486_RS01985) or (WP_000437129.1 or WP_000379533.1) | -
glucuronate isomerase (D-galacturonate) | D-Galacturonate <-> D-Tagaturonate | cytosol | 5.3.1.12 | SEEN486_RS01990 or WP_000190180.1 | -
3-keto-L-gulonate 6-phosphate decarboxylase | 3-keto-L-gulonate-6-phosphate + H+ -> CO2 + L-Xylulose 5-phosphate | cytosol | 4.1.1.85 | SEEN486_RS08385 | -
L-ribulose-5-phosphate 3-epimerase | L-Ribulose 5-phosphate <-> L-Xylulose 5-phosphate | cytosol | 5.1.3.22, 5.-.-.- | 858306.3.1376_38.peg or 858306.3.2543_38.peg or 858306.3.436_38.peg | -
D-mannonate hydrolyase | D-Mannonate -> 2-Dehydro-3-deoxy-D-gluconate + H2O | cytosol | 4.2.1.8 | WP_000815479.1 or SEEN486_RS01980 | -
ATP:D-ribulose-5-phosphate 1-phosphotransferase | ATP + D-ribulose 5-phosphate(2-) <-> ADP + H+ + D-Ribulose 1,5-bisphosphate | cytosol | 2.7.1.19 | WP_001274690.1 or SEEN486_RS09265 | -
L-ribulose-phosphate 4-epimerase | L-Ribulose 5-phosphate <-> D-xylulose 5-phosphate(2-) | cytosol | 5.1.3.4 | WP_000888689.1 or SEEN486_RS09885 or WP_000893167.1 | -
Rhamnulokinase | ATP + L-xylulose <-> ADP + H+ + L-Xylulose 1-phosphate | cytosol | 2.7.1.5 | SEEN486_RS06415 or WP_000143957.1 | -
UDP galactose:undecaprenyl-phosphate galactose phosphotransferase | Undecaprenyl phosphate + UDP-D-galactose(2-) <-> alpha-D-Galactosyl-diphosphoundecaprenol + UMP | cytosol | - | SEEN486_RS19850 | -
UDP-glucose 4,6-hydro-lyase (UDP-4-dehydro-6-deoxy-D-glucose-forming) | UDPglucose <-> H2O + UDP-4-dehydro-6-deoxy-D-glucose | cytosol | - | SEEN486_RS01980 or WP_000815479.1 | -
UDPglucoseNAD+ oxidoreductase | H2O + 2 NAD+ + UDPglucose <-> 3 H+ + 2 NADH + UDP-D-glucuronate | cytosol | 1.1.1.22 | SEEN486_RS19840 or WP_000704825.1 | -
xylose isomerase | aldehydo-D-xylose <-> D-xylulose | cytosol | 5.3.1.5 | (SEEN486_RS04545 or WP_001149561.1) or (WP_000790036.1 or SEEN486_RS07490) | -
3-Dehydro-L-gulonate:NAD+ 2-oxidoreductase | 3-dehydro-L-gulonate + NADP+ <-> (4R,5S)-4,5,6-trihydroxy-2,3-dioxohexanoate + H+ + NADPH | cytosol | 1.1.1.130 | SEEN486_RS04580 or SEEN486_RS04580 | -
2,3 dioxo-L-gulonate reductase | (4R,5S)-4,5,6-trihydroxy-2,3-dioxohexanoate + H+ + NADH -> 3-dehydro-L-gulonate + NAD+ | cytosol | 1.1.1.- | SEEN486_RS04580 or SEEN486_RS04580 | -